One subsystem of SRR9222355.asm1 (Gibbons-Lab/2021_microbiome_course_data), a genome-scale metabolic model of an organism or community that the file does not name: 6 reactions and 6 genes.
The model file names no subsystems; reactions are grouped by the subsystem or pathway that their identifiers have in BiGG, VMH, KEGG or MetaCyc, so a group may be only a fragment of its pathway.

- ATP [cytosol] + Fe(III)dicitrate [periplasm] + H2O [cytosol] -> ADP [cytosol] + Fe(III)dicitrate [cytosol] + H+ [cytosol] + Phosphate [cytosol]. Iron transport from ferric dicitrate via ABC system  periplasm, encoded by (k79_46_10 and k79_46_11) or (k79_46_11 and k79_46_9) or (k79_50_64 and k79_50_65).
- 2 Citrate + Iron (Fe3+) <-> Fe(III)dicitrate in the cytosol. Ferric dicitrate chelation, spontaneous (no gene).
- Ferrypyoverdine P putida KT2440 specific [extracellular space] + H+ [periplasm] -> Ferrypyoverdine P putida KT2440 specific [periplasm] + H+ [cytosol]. Ferrypioverdine  Pputida specific  Ton dependent transport, no gene assigned.
- 2 Ferrypyoverdine P putida KT2440 specific + Reduced pyrroloquinoline-quinone <-> 2 Fe2+ + 2 H+ + Pyrroloquinoline-quinone + 2 Pyoverdine P putida specific in the periplasm. Ferrypyoverdine  dissociation reduction  Pputida specific, no gene assigned.
- ATP [cytosol] + H2O [cytosol] + Pyoverdine P putida specific [periplasm] -> ADP [cytosol] + H+ [cytosol] + Phosphate [cytosol] + Pyoverdine P putida specific [extracellular space]. Pyoverdine export system, encoded by k79_57_23.
- Iron (Fe3+) + Pyoverdine P putida specific <-> Ferrypyoverdine P putida KT2440 specific in the extracellular space. Ferripyoverdine complex formation  P putida KT2440 specific, spontaneous (no gene).

Genes: k79_46_10, k79_46_11, k79_46_9, k79_50_64, k79_50_65, k79_57_23

Subsystem: Iron uptake and metabolism